Gut microbiome atlas model msp_1034: Exchange and demand reactions
Organism: Anaeroglobus geminatus (metagenomic species pangenome msp_1034)
132 reactions.

Boundary reactions, boundary, both ways: Cl-; Cu2+; Mg; Ca2+; H2O; H2; Fe2+; fe3; L-Alanine; L-Arginine; L-Asparagine; L-Aspartate; L-Cysteine; L-Glutamate; L-Glutamine; L-Histidine; L-Isoleucine; L-Leucine; L-Lysine; L-Methionine; L-Phenylalanine; L-Threonine; L-Tryptophan; L-Tyrosine; L-Valine; Glycine; L-Proline; Mn2+; Co2+; Folate; H+; Zn2+; L-Serine.
Boundary reactions, boundary, closed by default: Sulfate; Nitrite; O2; H2S; BIOT; Cytidine; Cytosine; D-Alanine; Deoxyguanosine; Deoxyinosine; Deoxyuridine; D-Serine; GLUM; Glycerol; GSH; Guanine; Homocysteine; L-Inositol; Ornithine; PPi; XAN; 5'-Deoxyadenosine; Calomide; Cbl; Citrate; Cys-Gly; Glycolaldehyde; Methanol; N-Acetyl-D-glucosamine; PM; Putrescine; Sorbitol; Spermidine; Taurine; Thiamin; Oxidized glutathione; Adenine; Nicotinamide; 4-Hydroxybenzoate; D-Glutamate; N-Acetyl-D-mannosamine; Siroheme; Menaquinone 7; 2-Demethylmenaquinone 8; Menaquinone 8; Ubiquinone-8; ABEE; Neu5Ac; Nicotinamide ribonucleotide; 1,2-Diacyl-sn-glycerol dioctadecanoyl; Oxalate; L-Fucose; Amylose; Melitose; H2O2; NO; Sulfite.
Boundary reactions, boundary, leaves the system: NH3; Biomass; Butyrate; D-Lactate; Formate; L-Lactate; Propionate; CO2; Acetate; Succinate; (S,S)-2,3-Butanediol; Acetaldehyde; Acetoacetate; Formaldehyde; Fumarate; indol; Isovaleric acid; Nitrous oxide.
Boundary reactions, boundary, enters the system: Phosphate; D-Glucose; Adenosine; AMP; Deoxyadenosine; Deoxycytidine; D-Ribose; Heme; HYXN; Inosine; LACT; Niacin; Pyridoxal; Riboflavin; Sucrose; Thymidine; Uracil; Uridine; PAN; D-Fructose; D-Mannose; beta D-Galactose; Melibiose; N2.